# Metabolic pathways - Rhodococcus sp. JVH1 (part 4 of 9)
KEGG pathway rhoj01100
Organism: Rhodococcus sp. JVH1 (Prokaryotes > Bacteria > Actinomycetota > Rhodococcus)
Projected from a reference pathway through KEGG orthologs, so not all of it need apply to this organism.
Only part of this genome's gene assignments is listed here.

dTDP-L-Rha biosynthesis, Glc-1P => dTDP-L-Rha (module M00793, complete in this genome):
1) D-Glucose 1-phosphate <=> dTDP-glucose. dTTP + D-Glucose 1-phosphate <=> Diphosphate + dTDP-glucose (R02328, EC 2.7.7.24). Catalysed by glucose-1-phosphate thymidylyltransferase: rfbA (JVH1_09160), rfbA (JVH1_15975).
2) dTDP-glucose <=> dTDP-4-oxo-6-deoxy-D-glucose. dTDP-glucose <=> dTDP-4-oxo-6-deoxy-D-glucose + H2O (R06513, EC 4.2.1.46). Catalysed by dTDP-glucose 4,6-dehydratase: rfbB (JVH1_09170), rfbB (JVH1_15970).
3) dTDP-4-oxo-6-deoxy-D-glucose <=> dTDP-4-dehydro-beta-L-rhamnose. Reaction R06514.
4) dTDP-4-dehydro-beta-L-rhamnose <=> dTDP-L-rhamnose. dTDP-L-rhamnose + NADP+ <=> dTDP-4-dehydro-beta-L-rhamnose + NADPH + H+ (R02777, EC 1.1.1.133). Catalysed by dTDP-4-dehydrorhamnose reductase: rfbD (JVH1_04780).

Proline metabolism (module M00972, complete in this genome):
1) L-Ornithine <=> L-Glutamate 5-semialdehyde. L-Ornithine + 2-Oxoglutarate <=> L-Glutamate 5-semialdehyde + L-Glutamate (R00667, EC 2.6.1.13). Catalysed by ornithine--oxo-acid transaminase: rocD (JVH1_05480).
2) L-Glutamate 5-semialdehyde <=> (S)-1-Pyrroline-5-carboxylate. L-Glutamate 5-semialdehyde <=> (S)-1-Pyrroline-5-carboxylate + H2O (R03314). Non-enzymatic.
3) (S)-1-Pyrroline-5-carboxylate <=> L-Proline. L-Proline + NAD+ <=> (S)-1-Pyrroline-5-carboxylate + NADH + H+ (R01248, EC 1.5.1.2). Catalysed by pyrroline-5-carboxylate reductase: proC. Alternatively: Reaction R01251 (proC), as in step 4 of module M00015.
4) L-Proline <=> (S)-1-Pyrroline-5-carboxylate. Reaction R01253.

Cysteine biosynthesis, homocysteine + serine => cysteine (module M00338, complete in this genome):
1) L-Serine + L-Homocysteine <=> L-Cystathionine. L-Serine + L-Homocysteine <=> L-Cystathionine + H2O (R01290, EC 4.2.1.22). Catalysed by cystathionine beta-synthase: JVH1_07140.
2) L-Cystathionine <=> L-Cysteine. L-Cystathionine + H2O <=> L-Cysteine + Ammonia + 2-Oxobutanoate (R01001, EC 4.4.1.1). Catalysed by cystathionine gamma-lyase: JVH1_03765.

Glutathione biosynthesis, glutamate => glutathione (module M00118, complete in this genome):
1) L-Glutamate <=> gamma-L-Glutamyl-L-cysteine. ATP + L-Glutamate + L-Cysteine <=> ADP + Orthophosphate + gamma-L-Glutamyl-L-cysteine (R00894, EC 6.3.2.2). Catalysed by glutamate---cysteine ligase: egtA (JVH1_07820), JVH1_41565; glutamate---cysteine ligase / carboxylate-amine ligase: JVH1_15280, JVH1_26425.
2) gamma-L-Glutamyl-L-cysteine <=> Glutathione. ATP + gamma-L-Glutamyl-L-cysteine + Glycine <=> ADP + Orthophosphate + Glutathione (R00497, EC 6.3.2.3). Catalysed by glutathione synthase: gshB (JVH1_41500), gshB (JVH1_41635).

Phosphate acetyltransferase-acetate kinase pathway, acetyl-CoA => acetate (module M00579, complete in this genome):
1) Acetyl-CoA <=> Acetyl phosphate. Acetyl-CoA + Orthophosphate <=> CoA + Acetyl phosphate (R00230, EC 2.3.1.8). Catalysed by phosphate acetyltransferase: JVH1_38800; phosphotransacetylase: JVH1_18885; phosphate acetyltransferase: pta (JVH1_26300).
2) Acetyl phosphate <=> Acetate. ATP + Acetate <=> ADP + Acetyl phosphate (R00315, EC 2.7.2.1). Catalysed by acetate kinase: JVH1_26305.

Leucine biosynthesis, 2-oxoisovalerate => 2-oxoisocaproate (module M00432, complete in this genome):
1) 3-Methyl-2-oxobutanoic acid + Acetyl-CoA <=> alpha-Isopropylmalate. Reaction R01213.
2) alpha-Isopropylmalate => (2R,3S)-3-Isopropylmalate. alpha-Isopropylmalate <=> 2-Isopropylmaleate + H2O (R03968, EC 4.2.1.33). Catalysed by 3-isopropylmalate/(R)-2-methylmalate dehydratase large subunit: leuC (JVH1_03800); 3-isopropylmalate/(R)-2-methylmalate dehydratase small subunit: leuD (JVH1_03795). Then: (2R,3S)-3-Isopropylmalate <=> 2-Isopropylmaleate + H2O (R04001, EC 4.2.1.33). Catalysed by 3-isopropylmalate/(R)-2-methylmalate dehydratase large subunit: leuC; 3-isopropylmalate/(R)-2-methylmalate dehydratase small subunit: leuD.
3) (2R,3S)-3-Isopropylmalate <=> 4-Methyl-2-oxopentanoate. Reaction R04426 then R01652.

GDP-Man biosynthesis, Fru-6P => GDP-Man (module M01000, complete in this genome):
1) D-Fructose 6-phosphate <=> D-Mannose 6-phosphate. D-Mannose 6-phosphate <=> D-Fructose 6-phosphate (R00772, EC 5.3.1.8). Catalysed by mannose-6-phosphate isomerase: manA (JVH1_04715).
2) D-Mannose 6-phosphate <=> D-Mannose 1-phosphate (R01818, EC 5.4.2.8). Catalysed by phosphomannomutase: JVH1_04725, JVH1_05040.
3) D-Mannose 1-phosphate <=> GDP-mannose. Reaction R00885.

Meromycolic acid biosynthesis, initiation and elongation FAS II (KasA and KasB) (module M00886, partly present):
1) Acetyl-CoA <=> Malonyl-CoA. Reaction R00742 (JVH1_20795, JVH1_31350), as in step 1 of module M00885.
2) Malonyl-CoA + Acyl-carrier protein <=> Malonyl-[acyl-carrier protein]. Reaction R01626 (JVH1_31365, JVH1_30225), as in step 2 of module M00885.
3) Long-chain acyl-CoA + Malonyl-[acyl-carrier protein] => Long-chain 3-oxoacyl-[acyl-carrier protein]. Reaction R13257 (JVH1_10270), as in step 3 of module M00885.
4) From the product of step 2: Long-chain acyl-[acyl-carrier protein] + Malonyl-[acyl-carrier protein] => Long-chain 3-oxoacyl-[acyl-carrier protein]. Reaction R13258 (JVH1_31355), as in step 4 of module M00885.
5) Long-chain 3-oxoacyl-[acyl-carrier protein] => Long-chain (3R)-3-hydroxyacyl-[acyl-carrier protein]. Reaction R13259 (fabG1), as in step 5 of module M00885.
6) Long-chain (3R)-3-hydroxyacyl-[acyl-carrier protein] => Long-chain trans-2-enoyl-[acyl-carrier protein]. Reaction R13260 (hadA, hadB), as in step 6 of module M00885.
7) Long-chain trans-2-enoyl-[acyl-carrier protein] => Long-chain acyl-[acyl-carrier protein]. Reaction R13261 (inhA), as in step 7 of module M00885.
8) From the product of step 2: Very-long-chain acyl-[acyl-carrier protein] + Malonyl-[acyl-carrier protein] => Very-long-chain 3-oxoacyl-[acyl-carrier protein]. Reaction R13262 (JVH1_31355), as in step 8 of module M00885.
9) Very-long-chain 3-oxoacyl-[acyl-carrier protein] => Very-long-chain (3R)-3-hydroxyacyl-[acyl-carrier protein]. Reaction R13263 (fabG1), as in step 9 of module M00885.
10) Very-long-chain (3R)-3-hydroxyacyl-[acyl-carrier protein] => Very-long-chain trans-2-enoyl-[acyl-carrier protein]. Reaction R13264 (hadA, hadB), as in step 10 of module M00885.
11) Very-long-chain trans-2-enoyl-[acyl-carrier protein] => Very-long-chain acyl-[acyl-carrier protein]. Reaction R13265 (inhA), as in step 11 of module M00885.
12) From the product of step 2: Ultra-long-chain mono-unsaturated acyl-[acyl-carrier protein] + Malonyl-[acyl-carrier protein] <=> Ultra-long-chain mono-unsaturated 3-oxo-fatty acyl-[acyl-carrier protein]. Reaction R13266 (JVH1_31355), as in step 12 of module M00885.
13) Ultra-long-chain mono-unsaturated 3-oxo-fatty acyl-[acyl-carrier protein] <=> Ultra-long-chain mono-unsaturated (3R)-3-hydroxyacyl-[acyl-carrier protein]. Reaction R13267 (fabG1), as in step 13 of module M00885.
14) Ultra-long-chain mono-unsaturated (3R)-3-hydroxyacyl-[acyl-carrier protein] <=> Ultra-long-chain mono-unsaturated trans-2-enoyl-[acyl-carrier protein]. Reaction R13268 (hadA, hadB), as in step 14 of module M00885.
15) Ultra-long-chain mono-unsaturated trans-2-enoyl-[acyl-carrier protein] <=> Ultra-long-chain mono-unsaturated acyl-[acyl-carrier protein]. Reaction R13269 (inhA), as in step 15 of module M00885.
16) From the product of step 2: Ultra-long-chain di-unsaturated acyl-[acyl-carrier protein] + Malonyl-[acyl-carrier protein] <=> Ultra-long-chain di-unsaturated 3-oxo-fatty acyl-[acyl-carrier protein]. Reaction R13270.
17) Ultra-long-chain di-unsaturated 3-oxo-fatty acyl-[acyl-carrier protein] <=> Ultra-long-chain di-unsaturated (3R)-3-hydroxyacyl-[acyl-carrier protein]. Ultra-long-chain di-unsaturated (3R)-3-hydroxyacyl-[acyl-carrier protein] + NADP+ <=> Ultra-long-chain di-unsaturated 3-oxo-fatty acyl-[acyl-carrier protein] + NADPH + H+ (R13271, EC 1.1.1.-). Catalysed by meromycolic acid 3-oxoacyl-[acyl-carrier protein] reductase: fabG1.
18) Ultra-long-chain di-unsaturated (3R)-3-hydroxyacyl-[acyl-carrier protein] <=> Ultra-long-chain di-unsaturated trans-2-enoyl-[acyl-carrier protein]. Ultra-long-chain di-unsaturated (3R)-3-hydroxyacyl-[acyl-carrier protein] <=> Ultra-long-chain di-unsaturated trans-2-enoyl-[acyl-carrier protein] + H2O (R13272, EC 4.2.1.-). Catalysed by meromycolic acid (3R)-3-hydroxyacyl-[acyl-carrier protein] dehydratase HadB: hadB.
19) Ultra-long-chain di-unsaturated trans-2-enoyl-[acyl-carrier protein] <=> Ultra-long-chain di-unsaturated acyl-[acyl-carrier protein]. Ultra-long-chain di-unsaturated acyl-[acyl-carrier protein] + NAD+ <=> Ultra-long-chain di-unsaturated trans-2-enoyl-[acyl-carrier protein] + NADH + H+ (R13273, EC 1.3.1.118). Catalysed by meromycolic acid enoyl-[acyl-carrier protein] reductase: inhA.

Catechol meta-cleavage, catechol => acetyl-CoA / 4-methylcatechol => propanoyl-CoA (module M00569, partly present):
1) Catechol <=> 2-Hydroxymuconate semialdehyde. Catechol + Oxygen <=> 2-Hydroxymuconate semialdehyde (R00816, EC 1.13.11.2). Catalysed by catechol 2,3-dioxygenase: JVH1_19065.
2) 2-Hydroxymuconate semialdehyde <=> 2-Hydroxymuconate. 2-Hydroxymuconate semialdehyde + NAD+ + H2O <=> 2-Hydroxymuconate + NADH + H+ (R02762, EC 1.2.1.85). Catalysed by aminomuconate-semialdehyde/2-hydroxymuconate-6-semialdehyde dehydrogenase: JVH1_17180.
3) 2-Hydroxymuconate <=> gamma-Oxalocrotonate (R03966, EC 5.3.2.6). Catalysed by 4-oxalocrotonate tautomerase: JVH1_17125, JVH1_32635.
4) gamma-Oxalocrotonate <=> 2-Hydroxy-2,4-pentadienoate. gamma-Oxalocrotonate <=> 2-Hydroxy-2,4-pentadienoate + CO2 (R02602, EC 4.1.1.77). Catalysed by 2-oxo-3-hexenedioate decarboxylase: JVH1_17120, JVH1_20175.
* Alternative to steps 2-4: 2-Hydroxymuconate semialdehyde <=> 2-Hydroxy-2,4-pentadienoate. 2-Hydroxy-2,4-pentadienoate + Formate <=> 2-Hydroxymuconate semialdehyde + H2O (R02604, EC 3.7.1.9). Catalysed by 2-hydroxymuconate-semialdehyde hydrolase: JVH1_19070.
5) 2-Hydroxy-2,4-pentadienoate <=> 4-Hydroxy-2-oxopentanoate. Reaction R02601 (JVH1_18970, JVH1_33675), as in step 7 of module M00545.
6) 4-Hydroxy-2-oxopentanoate <=> Pyruvate + Acetaldehyde. Reaction R00750 (dmpG), as in step 8 of module M00545.
7) Acetaldehyde <=> Acetyl-CoA. Reaction R00228.
8) New starting compound: 4-Methylcatechol <=> 2-Hydroxy-5-methyl-cis,cis-muconic semialdehyde. 4-Methylcatechol + Oxygen <=> 2-Hydroxy-5-methyl-cis,cis-muconic semialdehyde (R05295, EC 1.13.11.2). Catalysed by catechol 2,3-dioxygenase: JVH1_19065.
9) 2-Hydroxy-5-methyl-cis,cis-muconic semialdehyde <=> 2-Hydroxy-5-methyl-cis,cis-muconate. 2-Hydroxy-5-methyl-cis,cis-muconic semialdehyde + NAD+ + H2O <=> 2-Hydroxy-5-methyl-cis,cis-muconate + NADH + H+ (R05353, EC 1.2.1.85). Catalysed by aminomuconate-semialdehyde/2-hydroxymuconate-6-semialdehyde dehydrogenase: JVH1_17180.
10) 2-Hydroxy-5-methyl-cis,cis-muconate <=> 2-Oxo-5-methyl-cis-muconate (R05389, EC 5.3.2.6). Catalysed by 4-oxalocrotonate tautomerase: JVH1_17125, JVH1_32635.
11) 2-Oxo-5-methyl-cis-muconate <=> 2-Hydroxy-cis-hex-2,4-dienoate. 2-Oxo-5-methyl-cis-muconate <=> 2-Hydroxy-cis-hex-2,4-dienoate + CO2 (R05374, EC 4.1.1.77). Catalysed by 2-oxo-3-hexenedioate decarboxylase: JVH1_17120, JVH1_20175.
* Alternative to steps 9-11: 2-Hydroxy-5-methyl-cis,cis-muconic semialdehyde <=> 2-Hydroxy-cis-hex-2,4-dienoate. 2-Hydroxy-5-methyl-cis,cis-muconic semialdehyde + H2O <=> Formate + 2-Hydroxy-cis-hex-2,4-dienoate (R05865, EC 3.7.1.9). Catalysed by 2-hydroxymuconate-semialdehyde hydrolase: JVH1_19070.
12) 2-Hydroxy-cis-hex-2,4-dienoate <=> 4-Hydroxy-2-oxohexanoic acid. Reaction R05864.
13) 4-Hydroxy-2-oxohexanoic acid <=> Pyruvate + Propanal. Reaction R05298.
14) Propanal <=> Propanoyl-CoA. Reaction R09097.

Heme biosynthesis, plants and bacteria, glutamate => heme (module M00121, partly present):
1) L-Glutamate <=> L-Glutamyl-tRNA(Glu). tRNA(Glu) + L-Glutamate + ATP <=> L-Glutamyl-tRNA(Glu) + Diphosphate + AMP (R05578, EC 6.1.1.17). Catalysed by glutamyl-tRNA synthetase: gltX (JVH1_03830), gluQRS (JVH1_15575).
2) L-Glutamyl-tRNA(Glu) <=> (S)-4-Amino-5-oxopentanoate. Reaction R04109 (JVH1_27015), as in step 1 of module M00926.
3) (S)-4-Amino-5-oxopentanoate <=> 5-Aminolevulinate. Reaction R02272 (JVH1_07735, hemL), as in step 2 of module M00926.
4) 5-Aminolevulinate <=> Porphobilinogen. Reaction R00036 (hemB), as in step 3 of module M00926.
5) Porphobilinogen <=> Hydroxymethylbilane. Reaction R00084 (hemC), as in step 4 of module M00926.
6) Hydroxymethylbilane <=> Uroporphyrinogen III. Reaction R03165 (JVH1_27025), as in step 5 of module M00926.
7) Uroporphyrinogen III <=> Coproporphyrinogen III. Reaction R03197 (hemE), as in step 6 of module M00926.
8) Coproporphyrinogen III <=> Protoporphyrinogen IX. Reaction R03220 or R06895.
9) Protoporphyrinogen IX <=> Protoporphyrin. Protoporphyrinogen IX + 3 Oxygen <=> Protoporphyrin + 3 Hydrogen peroxide (R03222, EC 1.3.3.4). Catalysed by protoporphyrinogen/coproporphyrinogen III oxidase: JVH1_01685. Alternatively: Protoporphyrinogen IX + 3 Quinone <=> Protoporphyrin + 3 Hydroquinone (R09489, EC 1.3.5.3). Catalysed by menaquinone-dependent protoporphyrinogen oxidase: JVH1_37150.
10) Protoporphyrin <=> Heme. Protoporphyrin + Fe2+ <=> Heme + 2 H+ (R00310, EC 4.98.1.1). Catalysed by protoporphyrin/coproporphyrin ferrochelatase: JVH1_00410.

Methionine biosynthesis, aspartate => homoserine => methionine (module M00017, partly present):
1) L-Aspartate <=> 4-Phospho-L-aspartate. Reaction R00480 (JVH1_14980), as in step 1 of module M00016.
2) 4-Phospho-L-aspartate <=> L-Aspartate 4-semialdehyde. Reaction R02291 (JVH1_14975), as in step 2 of module M00016.
3) L-Aspartate 4-semialdehyde <=> L-Homoserine. Reaction R01773 (JVH1_29910), as in step 3 of module M00018. Alternatively: Reaction R01775 (JVH1_29910), as in step 3 of module M00018.
4) L-Homoserine <=> O-Succinyl-L-homoserine. Succinyl-CoA + L-Homoserine <=> CoA + O-Succinyl-L-homoserine (R01777, EC 2.3.1.46). Catalysed by homoserine O-acetyltransferase/O-succinyltransferase: JVH1_05145.
5) O-Succinyl-L-homoserine <=> L-Cystathionine. O-Succinyl-L-homoserine + L-Cysteine <=> L-Cystathionine + Succinate (R03260, EC 2.5.1.48). Catalysed by cystathionine gamma-synthase: JVH1_07130.
6) From the product of step 3: L-Homoserine <=> O-Phospho-L-homoserine. Reaction R01771 (thrB), as in step 4 of module M00018.
7) O-Phospho-L-homoserine <=> L-Cystathionine. Reaction R13363.
8) L-Cystathionine <=> L-Homocysteine. Reaction R01286.
9) L-Homocysteine <=> L-Methionine. 5-Methyltetrahydrofolate + L-Homocysteine <=> Tetrahydrofolate + L-Methionine (R00946, EC 2.1.1.13). Catalysed by 5-methyltetrahydrofolate--homocysteine methyltransferase: metH (JVH1_33435). Alternatively: 5-Methyltetrahydropteroyltri-L-glutamate + L-Homocysteine <=> Tetrahydropteroyltri-L-glutamate + L-Methionine (R04405, EC 2.1.1.14). Catalysed by 5-methyltetrahydropteroyltriglutamate--homocysteine methyltransferase: metE (JVH1_11675), metE (JVH1_26675).

Reductive citrate cycle (Arnon-Buchanan cycle) (module M00173, partly present):
1) Acetyl-CoA <=> Pyruvate. Reaction R01196 or R10866.
2) Pyruvate <=> Phosphoenolpyruvate. ATP + Pyruvate + H2O <=> AMP + Phosphoenolpyruvate + Orthophosphate (R00199, EC 2.7.9.2). Catalysed by pyruvate, water dikinase: ppsA (JVH1_37320).
3) Phosphoenolpyruvate <=> Oxaloacetate. Orthophosphate + Oxaloacetate <=> H2O + Phosphoenolpyruvate + CO2 (R00345, EC 4.1.1.31). Catalysed by phosphoenolpyruvate carboxylase: ppc (JVH1_00580).
* Alternative to steps 2-3: Pyruvate <=> Oxaloacetate. ATP + Pyruvate + HCO3- <=> ADP + Orthophosphate + Oxaloacetate (R00344, EC 6.4.1.1). Catalysed by pyruvate carboxylase: JVH1_03710.
4) Oxaloacetate <=> (S)-Malate. Reaction R00342 (JVH1_05105), as in step 7 of module M00011.
5) (S)-Malate <=> Fumarate. Reaction R01082 (JVH1_06845, JVH1_07030), as in step 6 of module M00011.
6) Fumarate <=> Succinate. Reaction R02164 (sdhA, JVH1_32485, sdhC, JVH1_05090), as in step 5 of module M00011.
7) Succinate <=> Succinyl-CoA. Reaction R00405 (sucD, sucC), as in step 4 of module M00011.
8) Succinyl-CoA <=> 2-Oxoglutarate. Reaction R01197.
9) 2-Oxoglutarate <=> Isocitrate. Reaction R00267.
10) Isocitrate <=> cis-Aconitate. Reaction R01900 (acnA), as in step 3 of module M00012.
11) cis-Aconitate <=> Citrate. Reaction R01325 (acnA), as in step 2 of module M00012.
12) Citrate <=> (3S)-Citryl-CoA. Reaction R01322.
13) (3S)-Citryl-CoA <=> Oxaloacetate + Acetyl-CoA. Reaction R00354.

Leucine degradation, leucine => acetoacetate + acetyl-CoA (module M00036, partly present):
1) L-Leucine <=> 4-Methyl-2-oxopentanoate. Reaction R01090.
2) 4-Methyl-2-oxopentanoate + Enzyme N6-(lipoyl)lysine => [Dihydrolipoyllysine-residue (2-methylpropanoyl)transferase] S-(3-methylbutanoyl)dihydrolipoyllysine. 4-Methyl-2-oxopentanoate + Thiamin diphosphate <=> 3-Methyl-1-hydroxybutyl-ThPP + CO2 (R07601, EC 1.2.4.4). Catalysed by 2-oxoisovalerate dehydrogenase E1 component subunit alpha: pdhA (JVH1_20360), pdhA (JVH1_20715), pdhA (JVH1_29460); 2-oxoisovalerate dehydrogenase E1 component subunit beta: JVH1_20720; 2-oxoisovalerate dehydrogenase E1 component: JVH1_20900. Then: 3-Methyl-1-hydroxybutyl-ThPP + Enzyme N6-(lipoyl)lysine <=> [Dihydrolipoyllysine-residue (2-methylpropanoyl)transferase] S-(3-methylbutanoyl)dihydrolipoyllysine + Thiamin diphosphate (R07602, EC 1.2.4.4). Catalysed by 2-oxoisovalerate dehydrogenase E1 component subunit alpha: pdhA; 2-oxoisovalerate dehydrogenase E1 component subunit beta: JVH1_20720; 2-oxoisovalerate dehydrogenase E1 component: JVH1_20900.
3) [Dihydrolipoyllysine-residue (2-methylpropanoyl)transferase] S-(3-methylbutanoyl)dihydrolipoyllysine <=> 3-Methylbutanoyl-CoA + Enzyme N6-(dihydrolipoyl)lysine. 3-Methylbutanoyl-CoA + Enzyme N6-(dihydrolipoyl)lysine <=> CoA + [Dihydrolipoyllysine-residue (2-methylpropanoyl)transferase] S-(3-methylbutanoyl)dihydrolipoyllysine (R04097, EC 2.3.1.168). Catalysed by 2-oxoisovalerate dehydrogenase E2 component (dihydrolipoyl transacylase): JVH1_29450.
4) Enzyme N6-(dihydrolipoyl)lysine <=> Enzyme N6-(lipoyl)lysine. Reaction R07618 (lpdA), as in step 3 of module M00011.
5) From the product of step 3: 3-Methylbutanoyl-CoA <=> 3-Methylcrotonyl-CoA. 3-Methylbutanoyl-CoA + FAD <=> 3-Methylcrotonyl-CoA + FADH2 (R04095, EC 1.3.8.7). Catalysed by acyl-CoA dehydrogenase: JVH1_03225, JVH1_06860, JVH1_12480, JVH1_25605, JVH1_40275, JVH1_42185.
6) 3-Methylcrotonyl-CoA <=> 3-Methylglutaconyl-CoA. ATP + 3-Methylcrotonyl-CoA + HCO3- <=> ADP + Orthophosphate + 3-Methylglutaconyl-CoA (R04138, EC 6.4.1.4). Catalysed by 3-methylcrotonyl-CoA carboxylase alpha subunit: JVH1_05840; 3-methylcrotonyl-CoA carboxylase beta subunit: JVH1_05845.
7) 3-Methylglutaconyl-CoA <=> (S)-3-Hydroxy-3-methylglutaryl-CoA. Reaction R02085.
8) (S)-3-Hydroxy-3-methylglutaryl-CoA <=> Acetoacetate. (S)-3-Hydroxy-3-methylglutaryl-CoA <=> Acetyl-CoA + Acetoacetate (R01360, EC 4.1.3.4). Catalysed by hydroxymethylglutaryl-CoA lyase: JVH1_10930, JVH1_23100.

Lysine degradation, bacteria, L-lysine => glutarate => succinate/acetyl-CoA (module M00957, partly present):
1) L-Lysine <=> 5-Aminopentanamide. L-Lysine + Oxygen <=> 5-Aminopentanamide + CO2 + H2O (R00449, EC 1.13.12.2). Catalysed by lysine 2-monooxygenase: JVH1_19375.
2) 5-Aminopentanamide <=> 5-Aminopentanoate. 5-Aminopentanamide + H2O <=> 5-Aminopentanoate + Ammonia (R02273, EC 3.5.1.30). Catalysed by 5-aminopentanamidase: JVH1_19380.
3) 5-Aminopentanoate <=> 5-Oxopentanoate. 5-Aminopentanoate + 2-Oxoglutarate <=> 5-Oxopentanoate + L-Glutamate (R02274, EC 2.6.1.48). Catalysed by 4-aminobutyrate aminotransferase / (S)-3-amino-2-methylpropionate transaminase / 5-aminovalerate transaminase: gabT.
4) 5-Oxopentanoate <=> Glutarate. 5-Oxopentanoate + NAD+ + H2O <=> Glutarate + NADH + H+ (R02401, EC 1.2.1.20). Catalysed by succinate-semialdehyde dehydrogenase / glutarate-semialdehyde dehydrogenase: JVH1_08490.
5) Glutarate + 2-Oxoglutarate <=> (S)-2-Hydroxyglutarate + Succinate. Reaction R12216.
6) (S)-2-Hydroxyglutarate <=> 2-Oxoglutarate. Reaction R12217.
7) From the product of step 4: Glutarate <=> Glutaryl-CoA. Reaction R13035.
8) Glutaryl-CoA <=> Crotonoyl-CoA. Glutaryl-CoA + Electron-transferring flavoprotein <=> Crotonoyl-CoA + Reduced electron-transferring flavoprotein + CO2 (R02488, EC 1.3.8.6). Catalysed by glutaryl-CoA dehydrogenase: JVH1_25765.
9) Crotonoyl-CoA <=> (S)-3-Hydroxybutanoyl-CoA. Reaction R03026.
10) (S)-3-Hydroxybutanoyl-CoA <=> Acetoacetyl-CoA. Reaction R01975 (JVH1_20260), as in step 27 of module M00087.
11) Acetoacetyl-CoA <=> Acetyl-CoA. Reaction R00238 (JVH1_07150, JVH1_07900, JVH1_15445, JVH1_21870, JVH1_24595, JVH1_39860, JVH1_42495, JVH1_42960, JVH1_16730), as in step 28 of module M00087.

Riboflavin biosynthesis, plants and bacteria, GTP => riboflavin/FMN/FAD (module M00125, partly present):
1) GTP <=> 2,5-Diamino-6-(5-phospho-D-ribosylamino)pyrimidin-4(3H)-one. GTP + 4 H2O <=> Formate + 2,5-Diamino-6-(5-phospho-D-ribosylamino)pyrimidin-4(3H)-one + 2 Orthophosphate (R00425, EC 3.5.4.25). Catalysed by GTP cyclohydrolase II: ribA (JVH1_16635), ribA (JVH1_28970); 3,4-dihydroxy 2-butanone 4-phosphate synthase / GTP cyclohydrolase II: JVH1_22130.
2) 2,5-Diamino-6-(5-phospho-D-ribosylamino)pyrimidin-4(3H)-one <=> 5-Amino-6-(5'-phosphoribosylamino)uracil. 2,5-Diamino-6-(5-phospho-D-ribosylamino)pyrimidin-4(3H)-one + H2O <=> 5-Amino-6-(5'-phosphoribosylamino)uracil + Ammonia (R03459, EC 3.5.4.26). Catalysed by diaminohydroxyphosphoribosylaminopyrimidine deaminase / 5-amino-6-(5-phosphoribosylamino)uracil reductase: ribD (JVH1_00645).
3) 5-Amino-6-(5'-phosphoribosylamino)uracil <=> 5-Amino-6-(5'-phospho-D-ribitylamino)uracil. 5-Amino-6-(5'-phospho-D-ribitylamino)uracil + NADP+ <=> 5-Amino-6-(5'-phosphoribosylamino)uracil + NADPH + H+ (R03458, EC 1.1.1.193). Catalysed by diaminohydroxyphosphoribosylaminopyrimidine deaminase / 5-amino-6-(5-phosphoribosylamino)uracil reductase: ribD.
4) 5-Amino-6-(5'-phospho-D-ribitylamino)uracil <=> 5-Amino-6-(1-D-ribitylamino)uracil. Reaction R07280.
5) New starting compound: D-Ribulose 5-phosphate <=> L-3,4-Dihydroxybutan-2-one 4-phosphate. D-Ribulose 5-phosphate <=> L-3,4-Dihydroxybutan-2-one 4-phosphate + Formate (R07281, EC 4.1.99.12). Catalysed by 3,4-dihydroxy 2-butanone 4-phosphate synthase: JVH1_35225, ribB (JVH1_38010); 3,4-dihydroxy 2-butanone 4-phosphate synthase / GTP cyclohydrolase II: JVH1_22130.
6) 5-Amino-6-(1-D-ribitylamino)uracil + L-3,4-Dihydroxybutan-2-one 4-phosphate <=> 6,7-Dimethyl-8-(D-ribityl)lumazine. 5-Amino-6-(1-D-ribitylamino)uracil + L-3,4-Dihydroxybutan-2-one 4-phosphate <=> 6,7-Dimethyl-8-(D-ribityl)lumazine + 2 H2O + Orthophosphate (R04457, EC 2.5.1.78). Catalysed by 6,7-dimethyl-8-ribityllumazine synthase: ribH (JVH1_00630), JVH1_29185.
7) 6,7-Dimethyl-8-(D-ribityl)lumazine <=> Riboflavin. 2 6,7-Dimethyl-8-(D-ribityl)lumazine <=> Riboflavin + 5-Amino-6-(1-D-ribitylamino)uracil (R00066, EC 2.5.1.9). Catalysed by riboflavin synthase: JVH1_00640.
8) Riboflavin <=> FMN. Reaction R00549.
9) FMN <=> FAD. Reaction R00161.

De novo pyrimidine biosynthesis, glutamine (+ PRPP) => UMP (module M00051, partly present):
1) L-Glutamine <=> Carbamoyl phosphate. Reaction R00575 (carB, carA), as in step 2 of module M00978.
2) Carbamoyl phosphate <=> N-Carbamoyl-L-aspartate. Carbamoyl phosphate + L-Aspartate <=> Orthophosphate + N-Carbamoyl-L-aspartate (R01397, EC 2.1.3.2). Catalysed by aspartate carbamoyltransferase catalytic subunit: JVH1_00745.
3) N-Carbamoyl-L-aspartate <=> (S)-Dihydroorotate. (S)-Dihydroorotate + H2O <=> N-Carbamoyl-L-aspartate (R01993, EC 3.5.2.3). Catalysed by dihydroorotase: JVH1_00740.
4) (S)-Dihydroorotate <=> Orotate. (S)-Dihydroorotate + Quinone <=> Orotate + Hydroquinone (R01868, EC 1.3.5.2). Catalysed by dihydroorotate dehydrogenase: JVH1_33285.
5) Orotate + 5-Phospho-alpha-D-ribose 1-diphosphate <=> Orotidine 5'-phosphate. Orotidine 5'-phosphate + Diphosphate <=> Orotate + 5-Phospho-alpha-D-ribose 1-diphosphate (R01870, EC 2.4.2.10). Catalysed by orotate phosphoribosyltransferase: pyrE (JVH1_08800).
6) Orotidine 5'-phosphate <=> UMP. Orotidine 5'-phosphate <=> UMP + CO2 (R00965, EC 4.1.1.23). Catalysed by orotidine-5'-phosphate decarboxylase: pyrF (JVH1_00720).

Menaquinone biosynthesis, chorismate (+ polyprenyl-PP) => menaquinol (module M00116, partly present):
1) Chorismate <=> Isochorismate. Reaction R01717.
2) Isochorismate <=> 2-Succinyl-5-enolpyruvyl-6-hydroxy-3-cyclohexene-1-carboxylate. Isochorismate + 2-Oxoglutarate <=> 2-Succinyl-5-enolpyruvyl-6-hydroxy-3-cyclohexene-1-carboxylate + CO2 (R08165, EC 2.2.1.9). Catalysed by 2-succinyl-5-enolpyruvyl-6-hydroxy-3-cyclohexene-1-carboxylate synthase: menD (JVH1_27300).
3) 2-Succinyl-5-enolpyruvyl-6-hydroxy-3-cyclohexene-1-carboxylate <=> (1R,6R)-6-Hydroxy-2-succinylcyclohexa-2,4-diene-1-carboxylate. Reaction R08166.
4) (1R,6R)-6-Hydroxy-2-succinylcyclohexa-2,4-diene-1-carboxylate <=> 2-Succinylbenzoate. 2-Succinylbenzoate + H2O <=> (1R,6R)-6-Hydroxy-2-succinylcyclohexa-2,4-diene-1-carboxylate (R04031, EC 4.2.1.113). Catalysed by o-succinylbenzoate synthase: JVH1_27280.
5) 2-Succinylbenzoate <=> 2-Succinylbenzoyl-CoA. ATP + 2-Succinylbenzoate + CoA <=> AMP + Diphosphate + 2-Succinylbenzoyl-CoA (R04030, EC 6.2.1.26). Catalysed by o-succinylbenzoate---CoA ligase: menE (JVH1_27230).
6) 2-Succinylbenzoyl-CoA <=> 1,4-Dihydroxy-2-naphthoyl-CoA. Reaction R07263.
7) 1,4-Dihydroxy-2-naphthoyl-CoA <=> 1,4-Dihydroxy-2-naphthoate. 1,4-Dihydroxy-2-naphthoyl-CoA + H2O <=> 1,4-Dihydroxy-2-naphthoate + CoA (R07262, EC 3.1.2.28). Catalysed by 1,4-dihydroxy-2-naphthoyl-CoA hydrolase: JVH1_00220.
8) 1,4-Dihydroxy-2-naphthoate + all-trans-Polyprenyl diphosphate <=> Demethylmenaquinol. all-trans-Polyprenyl diphosphate + 1,4-Dihydroxy-2-naphthoate <=> Demethylmenaquinol + Diphosphate + CO2 (R10757, EC 2.5.1.74). Catalysed by 1,4-dihydroxy-2-naphthoate polyprenyltransferase: JVH1_27180.
9) Demethylmenaquinol <=> Menaquinol. Demethylmenaquinol + S-Adenosyl-L-methionine <=> Menaquinol + S-Adenosyl-L-homocysteine (R09736, EC 2.1.1.163). Catalysed by demethylmenaquinone methyltransferase / 2-methoxy-6-polyprenyl-1,4-benzoquinol methylase: JVH1_27320.

Xylene degradation, xylene => methylbenzoate (module M00537, partly present):
1) p-Xylene <=> 4-Methylbenzyl alcohol. Reaction R05288.
2) 4-Methylbenzyl alcohol <=> p-Tolualdehyde. 4-Methylbenzyl alcohol + NAD+ <=> p-Tolualdehyde + NADH + H+ (R05282, EC 1.1.1.90). Catalysed by aryl-alcohol dehydrogenase: JVH1_23200.
3) p-Tolualdehyde <=> Toluate. p-Tolualdehyde + NADP+ + H2O <=> Toluate + NADPH + H+ (R05289, EC 1.2.1.28). Catalysed by benzaldehyde dehydrogenase (NAD): JVH1_23530.
4) New starting compound: o-Xylene <=> 2-Methylbenzyl alcohol. Reaction R05442.
5) 2-Methylbenzyl alcohol <=> 2-Methylbenzaldehyde. 2-Methylbenzyl alcohol + NAD+ <=> 2-Methylbenzaldehyde + NADH + H+ (R05348, EC 1.1.1.90). Catalysed by aryl-alcohol dehydrogenase: JVH1_23200.
6) 2-Methylbenzaldehyde <=> o-Toluate. 2-Methylbenzaldehyde + NADP+ + H2O <=> o-Toluate + NADPH + H+ (R05663, EC 1.2.1.28). Catalysed by benzaldehyde dehydrogenase (NAD): JVH1_23530.
7) New starting compound: m-Xylene <=> 3-Methylbenzyl alcohol. Reaction R05443.
8) 3-Methylbenzyl alcohol <=> 3-Methylbenzaldehyde. 3-Methylbenzyl alcohol + NAD+ <=> 3-Methylbenzaldehyde + NADH + H+ (R05347, EC 1.1.1.90). Catalysed by aryl-alcohol dehydrogenase: JVH1_23200.
9) 3-Methylbenzaldehyde <=> m-Methylbenzoate. 3-Methylbenzaldehyde + NADP+ + H2O <=> m-Methylbenzoate + NADPH + H+ (R05664, EC 1.2.1.28). Catalysed by benzaldehyde dehydrogenase (NAD): JVH1_23530.

Methylcitrate cycle (module M00982, partly present):
1) Oxaloacetate + Propanoyl-CoA <=> 2-Methylcitrate. Reaction R00931.
2) 2-Methylcitrate <=> 2-Methyl-trans-aconitate. Reaction R11263.
3) 2-Methyl-trans-aconitate <=> (Z)-But-2-ene-1,2,3-tricarboxylate. Reaction R11264.
4) (Z)-But-2-ene-1,2,3-tricarboxylate <=> (2S,3R)-3-Hydroxybutane-1,2,3-tricarboxylate. (2S,3R)-3-Hydroxybutane-1,2,3-tricarboxylate <=> (Z)-But-2-ene-1,2,3-tricarboxylate + H2O (R04425, EC 4.2.1.99). Catalysed by aconitate hydratase A / 2-methylisocitrate dehydratase: acnA.
5) (2S,3R)-3-Hydroxybutane-1,2,3-tricarboxylate <=> Succinate. (2S,3R)-3-Hydroxybutane-1,2,3-tricarboxylate <=> Pyruvate + Succinate (R00409, EC 4.1.3.30). Catalysed by isocitrate/methylisocitrate lyase: aceA.
6) Succinate <=> Fumarate. Reaction R02164 (sdhA, JVH1_32485, sdhC, JVH1_05090), as in step 5 of module M00011.
7) Fumarate <=> (S)-Malate. Reaction R01082 (JVH1_06845, JVH1_07030), as in step 6 of module M00011.
8) (S)-Malate <=> Oxaloacetate. Reaction R00342 (JVH1_05105), as in step 7 of module M00011. Alternatively: Reaction R00361 (mqo), as in step 7 of module M00011.

Tryptophan biosynthesis, chorismate => tryptophan (module M00023, partly present):
1) Chorismate <=> Anthranilate. Chorismate + Ammonia <=> Anthranilate + Pyruvate + H2O (R00985, EC 4.1.3.27). Catalysed by anthranilate synthase component I: JVH1_32655. Alternatively: Chorismate + L-Glutamine <=> Anthranilate + Pyruvate + L-Glutamate (R00986, EC 4.1.3.27). Catalysed by anthranilate synthase component I: JVH1_32655.
2) Anthranilate <=> N-(5-Phospho-D-ribosyl)anthranilate. Reaction R01073.
3) N-(5-Phospho-D-ribosyl)anthranilate <=> 1-(2-Carboxyphenylamino)-1-deoxy-D-ribulose 5-phosphate (R03509, EC 5.3.1.24). Catalysed by phosphoribosylanthranilate isomerase: JVH1_10600; phosphoribosyl isomerase A: priA.
4) 1-(2-Carboxyphenylamino)-1-deoxy-D-ribulose 5-phosphate <=> Indoleglycerol phosphate. 1-(2-Carboxyphenylamino)-1-deoxy-D-ribulose 5-phosphate <=> Indoleglycerol phosphate + CO2 + H2O (R03508, EC 4.1.1.48). Catalysed by indole-3-glycerol phosphate synthase: trpC (JVH1_32665).
5) Indoleglycerol phosphate <=> L-Tryptophan. L-Serine + Indoleglycerol phosphate <=> L-Tryptophan + D-Glyceraldehyde 3-phosphate + H2O (R02722, EC 4.2.1.20). Catalysed by tryptophan synthase alpha chain: trpA (JVH1_32675); tryptophan synthase beta chain: JVH1_13710.

Trehalose biosynthesis, D-glucose-1P => trehalose (module M00565, partly present):
1) D-Glucose 1-phosphate <=> ADP-glucose. Reaction R00948 (glgC), as in step 3 of module M00854.
2) ADP-glucose <=> Amylose. Reaction R02421.
3) Amylose <=> Starch. Reaction R02110 (glgB, JVH1_04000), as in step 5 of module M00854.
4) Starch <=> Maltodextrin. Starch + n H2O <=> (n+1) Maltodextrin (R11261, EC 3.2.1.68). Catalysed by isoamylase: glgX (JVH1_04050), glgX (JVH1_32445).
5) Maltodextrin <=> 1-alpha-D-[(1->4)-alpha-D-Glucosyl](n-1)-alpha-D-glucopyranoside (R01824, EC 5.4.99.15). Catalysed by (1->4)-alpha-D-glucan 1-alpha-D-glucosylmutase: treY (JVH1_32440).
